Galactose metabolism in Saccharomyces cerevisiae S288C
Subsystem of Model Exported from COBRA Toolbox (hongzhonglu/yeast_GEM_multi_omics_analysis), a genome-scale metabolic model of Saccharomyces cerevisiae S288C. It holds 5 reactions and 2 genes.

- D-glucose 1-phosphate + H+ + UTP <-> diphosphate + UDP-D-glucose in the cytoplasm. UTP-glucose-1-phosphate uridylyltransferase, encoded by YHL012W or UGP1. MetaNetX ID curated (PR #220)
- ATP + D-tagatose -> ADP + H+ + D-tagatofuranose 6-phosphate in the cytoplasm. ATP:D-tagatose 6-phosphotransferase, no gene assigned.
- D-tagatofuranose 6-phosphate <-> D-fructose 6-phosphate in the cytoplasm. D-tagatose 6-phosphate 4-epimerase, no gene assigned. added after the Biolog update (PR #149); D-tagatose_C Source
- H2O + stachyose -> D-galactose + raffinose in the cytoplasm. a-galactosidase (stachyose), no gene assigned. metabolites observed in metabolomics data (PR #156)
- sucrose + stachyose -> 2 raffinose in the cytoplasm. stachyose synthase, no gene assigned. metabolites observed in metabolomics data (PR #156)